seed.pwy369 in an organism or community that the file does not name
Subsystem of Bacillota_E_sp_3 (MetabioinfomicsLab/Sanguineti_2025_code), a genome-scale metabolic model of an organism or community that the file does not name. It holds 5 reactions and 3 genes.

1. 3-aminopropanal:NAD+ oxidoreductase, EC 1.2.1.3, 1.1.1.70
   2 H+ + NADH + beta-Alanine ⇌ H2O + NAD + 3-Aminopropanal  (cytosol)
   Genes: mca_mca_bin_173119_contig_106599_1041_2027

2. putrescine:2-oxoglutarate aminotransferase, EC 2.6.1.29
   2-Oxoglutarate + Putrescine → L-Glutamate + 4-Aminobutanal  (cytosol)
   Genes: mca_mca_bin_173119_contig_98513_2300_981

3. 4-aminobutanal:NAD+ 1-oxidoreductase, EC 1.2.1.3, 1.1.1.70
   H2O + NAD + 4-Aminobutanal → 2 H+ + NADH + GABA  (cytosol)
   Genes: mca_mca_bin_173119_contig_106599_1041_2027

4. rxn05118, EC 2.6.1.82
   4-Aminobutanal ⇌ H2O + 1-Pyrroline  (cytosol)
   Genes: mca_mca_bin_173119_contig_98513_2300_981

5. 3-Sulfo-L-alanine carboxy-lyase (taurine-forming), EC 4.1.1.29
   H+ + L-Cysteate → CO2 + Taurine  (cytosol)
   Genes: mca_mca_bin_173119_contig_70851_628_1803